Vitamin B2 metabolism in Enterococcus faecalis TX1341
Subsystem of AGORA2 Enterococcus faecalis TX1341, a genome-scale metabolic model of Enterococcus faecalis TX1341, version 2.01. It holds 8 reactions and 13 genes.

reaction | equation | compartment | EC | gene rule | PMID
DHPPDA: diaminohydroxyphosphoribosylaminopyrimidine deaminase | 2,5-Diamino-6-hydroxy-4-(5-phosphoribosylamino)-pyrimidine + Water + proton → 5-Amino-6-(5-phosphoribosylamino)uracil + Ammonium | cytosol | 3.5.4.26 | WP_002410785.1 | -
FERO: Ferroxidase | 4 Fe2+ + 4 proton + O2 → 4 Fe3+ + 2 Water | cytosol | 1.16.3.1 | HMPREF9517_RS04860 or HMPREF9517_RS14720 | -
GTPDPK: GTP diphosphokinase | ATP + GTP → AMP + Guanosine 3-diphosphate 5-triphosphate + proton | cytosol | 2.7.6.5 | HMPREF9517_RS12890 or (HMPREF9517_RS06405 or WP_002381475.1 or WP_002357079.1) | -
NTD5_a: 5-Nucleotidase (dTMP) | Water + NMN → hydrogenphosphate + N-Ribosylnicotinamide | cytosol | 3.1.3.35, 3.1.3.5, 3.1.3.89 | WP_002410075.1 or HMPREF9517_RS09015 | -
PMDPHT: pyrimidine phosphatase | 5-Amino-6-(5-phosphoribitylamino)uracil + Water → 4-(1-D-Ribitylamino)-5-aminouracil + hydrogenphosphate | cytosol | 3.1.3.- | 749514.3.1234.peg | -
RBFK: Riboflavin Kinase | ATP + Riboflavin → ADP + FMN + proton | cytosol | 2.7.1.26 | 749514.3.2574_17_19.peg | -
FMNAT: FMN Adenylyltransferase | ATP + FMN + proton → Flavin adenine dinucleotide oxidized + Diphosphate | cytosol | 2.7.7.2 | 749514.3.2574_17_19.peg | -
FMNRx: FMN reductase | FMN + proton + Nicotinamide adenine dinucleotide - reduced → Reduced FMN + Nicotinamide adenine dinucleotide | cytosol | 1.5.1.29 | WP_002357432.1 or WP_002360528.1 | -

Genes: WP_002410785.1, HMPREF9517_RS04860, HMPREF9517_RS14720, 749514.3.2574_17_19.peg, WP_002357432.1, WP_002360528.1, HMPREF9517_RS12890, HMPREF9517_RS06405, WP_002381475.1, WP_002357079.1, WP_002410075.1, HMPREF9517_RS09015, 749514.3.1234.peg